# Cardiolipin Biosynthesis CL(i-12:0/i-12:0/a-13:0/25:0) (SMP0554164)

Organism: Bos taurus
Category: Metabolite Pathway / Metabolic
Propagated by homology from SMP0376024

## Summary
Cardiolipin (CL) is an important component of the inner mitochondrial membrane where it constitutes about 20% of the total lipid composition. It is essential for the optimal function of numerous enzymes that are involved in mitochondrial energy metabolism (Wikipedia). Cardiolipin biosynthesis occurs mainly in the mitochondria, but there also exists an alternative synthesis route for CDP-diacylglycerol that takes place in the endoplasmic reticulum. This second route may supplement this pathway. All membrane-localized enzymes are coloured dark green in the image. First, dihydroxyacetone phosphate (or glycerone phosphate) from glycolysis is used by the cytosolic enzyme glycerol-3-phosphate dehydrogenase [NAD(+)] to synthesize sn-glycerol 3-phosphate. Second, the mitochondrial outer membrane enzyme glycerol-3-phosphate acyltransferase esterifies an acyl-group to the sn-1 position of sn-glycerol 3-phosphate to form 1-acyl-sn-glycerol 3-phosphate (lysophosphatidic acid or LPA). Third, the enzyme 1-acyl-sn-glycerol-3-phosphate acyltransferase converts LPA into phosphatidic acid (PA or 1,2-diacyl-sn-glycerol 3-phosphate) by esterifying an acyl-group to the sn-2 position of the glycerol backbone. PA is then transferred to the inner mitochondrial membrane to continue cardiolipin synthesis. Fourth, magnesium-dependent phosphatidate cytidylyltransferase catalyzes the conversion of PA into CDP-diacylglycerol. Fifth, CDP-diacylglycerol--glycerol-3-phosphate 3-phosphatidyltransferase synthesizes phosphatidylglycerophosphate (PGP). Sixth, phosphatidylglycerophosphatase and protein-tyrosine phosphatase dephosphorylates PGP to form phosphatidylglycerol (PG). Last, cardiolipin synthase catalyzes the synthesis of cardiolipin by transferring a phosphatidyl group from a second CDP-diacylglycerol to PG. It requires a divalent metal cation cofactor.

## Reactions among these elements
1. Dihydroxyacetone phosphate + NADH => Glycerol 3-phosphate + NAD; catalysed by Glycerol-3-phosphate dehydrogenase [NAD(+)], cytoplasmic (GPD1)
2. Isododecanoyl-CoA + Glycerol 3-phosphate => Coenzyme A + LysoPA(i-12:0/0:0); catalysed by Glycerol-3-phosphate acyltransferase
3. LysoPA(i-12:0/0:0) + Isododecanoyl-CoA => PA(i-12:0/i-12:0) + Coenzyme A; catalysed by 1-Acyl-sn-glycerol-3-phosphate acyltransferase epsilon
4. Cytidine triphosphate + PA(i-12:0/i-12:0) => Pyrophosphate + CDP-DG(i-12:0/i-12:0); catalysed by Phosphatidate cytidylyltransferase 2
5. CDP-DG(i-12:0/i-12:0) + Glycerol 3-phosphate => PGP(i-12:0/i-12:0) + Cytidine monophosphate; catalysed by CDP-diacylglycerol--glycerol-3-phosphate 3-phosphatidyltransferase, mitochondrial

## Proteins
Glycerol-3-phosphate dehydrogenase [NAD(+)], cytoplasmic (GPD1, Q5EA88); Glycerol-3-phosphate dehydrogenase [NAD(+)], cytoplasmic (GPD1, Q2HJE6); Phosphatidate cytidylyltransferase 2 (CDS2, A0JNC1); CDP-diacylglycerol--glycerol-3-phosphate 3-phosphatidyltransferase, mitochondrial (PGS1, Q2KJ28); Glycerol-3-phosphate acyltransferase; 1-Acyl-sn-glycerol-3-phosphate acyltransferase epsilon; Phosphatidylglycerophosphatase and protein-tyrosine phosphatase 1; Cardiolipin synthase

## Genes in the diagram
GPAM, AGPAT4, PTPMT1, CRLS1

## Metabolites
CDP-DG(i-12:0/i-12:0); Coenzyme A; Cytidine monophosphate; Cytidine triphosphate; Dihydroxyacetone phosphate; Glycerol 3-phosphate; Hydrogen Ion; Isododecanoyl-CoA; LysoPA(i-12:0/0:0); NAD; NADH; PA(i-12:0/i-12:0); PG(16:0/16:0); PGP(i-12:0/i-12:0); Phosphate; Pyrophosphate; Water

## References
PMID 16305752, PMID 16276094, PMID 19393038